Pathway: Biosynthesis of secondary metabolites - Pseudescherichia vulneris (part 2 of 3)
KEGG pathway pvj01110
Organism: Pseudescherichia vulneris (Prokaryotes > Bacteria > Enterobacteria > Pseudescherichia)
Genes are placed on KEGG's reference pathway by orthology. The organism may not use every step.
Only part of this genome's gene assignments is listed here.

Phenylalanine biosynthesis, chorismate => phenylpyruvate => phenylalanine (module M00024, complete in this genome)
3) Phenylpyruvate <=> L-Phenylalanine. L-Phenylalanine + 2-Oxoglutarate <=> Phenylpyruvate + L-Glutamate (R00694, EC 2.6.1.1, 2.6.1.57, 2.6.1.9). Catalysed by aspartate aminotransferase: aspC (LMA04_05000); histidinol-phosphate aminotransferase: hisC; aromatic-amino-acid transaminase: tyrB (LMA04_14010).

Cysteine biosynthesis, serine => cysteine (module M00021, complete in this genome)
1) L-Serine <=> O-Acetyl-L-serine. L-Serine + Acetyl-CoA <=> O-Acetyl-L-serine + CoA (R00586, EC 2.3.1.30). Catalysed by serine O-acetyltransferase: cysE (LMA04_11835).
2) O-Acetyl-L-serine + Hydrogen sulfide <=> L-Cysteine. O-Acetyl-L-serine + Hydrogen sulfide <=> L-Cysteine + Acetate (R00897, EC 2.5.1.47). Catalysed by cysteine synthase: LMA04_07445, cysK (LMA04_18250).

C10-C20 isoprenoid biosynthesis, bacteria (module M00364, complete in this genome)
1) Dimethylallyl diphosphate + Isopentenyl diphosphate <=> Geranyl diphosphate. Dimethylallyl diphosphate + Isopentenyl diphosphate <=> Diphosphate + Geranyl diphosphate (R01658, EC 2.5.1.1). Catalysed by farnesyl diphosphate synthase: ispA (LMA04_07565), LMA04_16085.
2) Geranyl diphosphate + Isopentenyl diphosphate <=> trans,trans-Farnesyl diphosphate. Geranyl diphosphate + Isopentenyl diphosphate <=> Diphosphate + trans,trans-Farnesyl diphosphate (R02003, EC 2.5.1.10). Catalysed by farnesyl diphosphate synthase: ispA, LMA04_16085.
3) trans,trans-Farnesyl diphosphate + Isopentenyl diphosphate <=> Geranylgeranyl diphosphate. Reaction R02061.

Menaquinone biosynthesis, chorismate (+ polyprenyl-PP) => menaquinol (module M00116, partly present)
1) Chorismate <=> Isochorismate (R01717, EC 5.4.4.2). Catalysed by isochorismate synthase: entC (LMA04_06610).
2) Isochorismate <=> 2-Succinyl-5-enolpyruvyl-6-hydroxy-3-cyclohexene-1-carboxylate. Isochorismate + 2-Oxoglutarate <=> 2-Succinyl-5-enolpyruvyl-6-hydroxy-3-cyclohexene-1-carboxylate + CO2 (R08165, EC 2.2.1.9). Catalysed by 2-succinyl-5-enolpyruvyl-6-hydroxy-3-cyclohexene-1-carboxylate synthase: menD (LMA04_19080).
3) 2-Succinyl-5-enolpyruvyl-6-hydroxy-3-cyclohexene-1-carboxylate <=> (1R,6R)-6-Hydroxy-2-succinylcyclohexa-2,4-diene-1-carboxylate. 2-Succinyl-5-enolpyruvyl-6-hydroxy-3-cyclohexene-1-carboxylate <=> (1R,6R)-6-Hydroxy-2-succinylcyclohexa-2,4-diene-1-carboxylate + Pyruvate (R08166, EC 4.2.99.20). Catalysed by 2-succinyl-6-hydroxy-2,4-cyclohexadiene-1-carboxylate synthase: menH (LMA04_19085).
4) (1R,6R)-6-Hydroxy-2-succinylcyclohexa-2,4-diene-1-carboxylate <=> 2-Succinylbenzoate. 2-Succinylbenzoate + H2O <=> (1R,6R)-6-Hydroxy-2-succinylcyclohexa-2,4-diene-1-carboxylate (R04031, EC 4.2.1.113). Catalysed by o-succinylbenzoate synthase: menC (LMA04_19095).
5) 2-Succinylbenzoate <=> 2-Succinylbenzoyl-CoA. ATP + 2-Succinylbenzoate + CoA <=> AMP + Diphosphate + 2-Succinylbenzoyl-CoA (R04030, EC 6.2.1.26). Catalysed by o-succinylbenzoate---CoA ligase: menE (LMA04_19100).
6) 2-Succinylbenzoyl-CoA <=> 1,4-Dihydroxy-2-naphthoyl-CoA. 2-Succinylbenzoyl-CoA <=> 1,4-Dihydroxy-2-naphthoyl-CoA + H2O (R07263, EC 4.1.3.36). Catalysed by naphthoate synthase: menB (LMA04_19090).
7) 1,4-Dihydroxy-2-naphthoyl-CoA <=> 1,4-Dihydroxy-2-naphthoate. 1,4-Dihydroxy-2-naphthoyl-CoA + H2O <=> 1,4-Dihydroxy-2-naphthoate + CoA (R07262, EC 3.1.2.28). Catalysed by 1,4-dihydroxy-2-naphthoyl-CoA hydrolase: menI (LMA04_03540).
8) 1,4-Dihydroxy-2-naphthoate + all-trans-Polyprenyl diphosphate <=> Demethylmenaquinol. all-trans-Polyprenyl diphosphate + 1,4-Dihydroxy-2-naphthoate <=> Demethylmenaquinol + Diphosphate + CO2 (R10757, EC 2.5.1.74). Catalysed by 1,4-dihydroxy-2-naphthoate polyprenyltransferase: menA (LMA04_12900).
9) Demethylmenaquinol <=> Menaquinol. Demethylmenaquinol + S-Adenosyl-L-methionine <=> Menaquinol + S-Adenosyl-L-homocysteine (R09736, EC 2.1.1.163). Catalysed by demethylmenaquinone methyltransferase / 2-methoxy-6-polyprenyl-1,4-benzoquinol methylase: ubiE.

Ubiquinone biosynthesis, O2-independent, prokaryotes, chorismate (+ polyprenyl-PP) => ubiquinol (module M00989, partly present)
1) Chorismate <=> 4-Hydroxybenzoate. Reaction R01302 (ubiC), as in step 1 of module M00117.
2) 4-Hydroxybenzoate + all-trans-Polyprenyl diphosphate <=> 4-Hydroxy-3-polyprenylbenzoate. Reaction R05000 (ubiA), as in step 2 of module M00117.
3) 4-Hydroxy-3-polyprenylbenzoate <=> 2-Polyprenylphenol. Reaction R04985 (ubiD, LMA04_18880), as in step 3 of module M00117.
4) 2-Polyprenylphenol <=> 2-Polyprenyl-6-hydroxyphenol. 2-Polyprenylphenol + Prephenate + Acceptor <=> 2-Polyprenyl-6-hydroxyphenol + Phenylpyruvate + CO2 + Reduced acceptor (R13439, EC 1.97.1.15). Catalysed by 2-(all-trans-polyprenyl)phenol 6-hydroxylase (prephenate) UbiU: LMA04_09815; 2-(all-trans-polyprenyl)phenol 6-hydroxylase (prephenate) UbiV: LMA04_09820.
5) 2-Polyprenyl-6-hydroxyphenol <=> 2-Polyprenyl-6-methoxyphenol. Reaction R08769 (ubiG), as in step 5 of module M00117.
6) 2-Polyprenyl-6-methoxyphenol <=> 2-Methoxy-6-all-trans-polyprenyl-1,4-benzoquinol. 2-Polyprenyl-6-methoxyphenol + Prephenate + Acceptor <=> 2-Methoxy-6-all-trans-polyprenyl-1,4-benzoquinol + Phenylpyruvate + CO2 + Reduced acceptor (R13440, EC 1.97.1.15). Catalysed by 2-(all-trans-polyprenyl)phenol 6-hydroxylase (prephenate) UbiU: LMA04_09815; 2-(all-trans-polyprenyl)phenol 6-hydroxylase (prephenate) UbiV: LMA04_09820.
7) 2-Methoxy-6-all-trans-polyprenyl-1,4-benzoquinol <=> 5-Methoxy-2-methyl-3-(all-trans-polyprenyl)benzene-1,4-diol. Reaction R09737 (ubiE), as in step 7 of module M00117.
8) 5-Methoxy-2-methyl-3-(all-trans-polyprenyl)benzene-1,4-diol <=> 3-Demethylubiquinol. 5-Methoxy-2-methyl-3-(all-trans-polyprenyl)benzene-1,4-diol + Prephenate + Acceptor <=> 3-Demethylubiquinol + Phenylpyruvate + CO2 + Reduced acceptor (R13441, EC 1.97.1.15). Catalysed by 2-(all-trans-polyprenyl)phenol 6-hydroxylase (prephenate) UbiU: LMA04_09815; 2-(all-trans-polyprenyl)phenol 6-hydroxylase (prephenate) UbiV: LMA04_09820.
9) 3-Demethylubiquinol <=> Ubiquinol. Reaction R12657 (ubiG), as in step 9 of module M00117.

Lysine biosynthesis, DAP aminotransferase pathway, aspartate => lysine (module M00527, partly present)
1) L-Aspartate <=> 4-Phospho-L-aspartate. Reaction R00480 (lysC, thrA, LMA04_12945), as in step 1 of module M00018.
2) 4-Phospho-L-aspartate <=> L-Aspartate 4-semialdehyde. Reaction R02291 (asd), as in step 2 of module M00018.
3) L-Aspartate 4-semialdehyde <=> (2S,4S)-4-Hydroxy-2,3,4,5-tetrahydrodipicolinate. L-Aspartate 4-semialdehyde + Pyruvate <=> (2S,4S)-4-Hydroxy-2,3,4,5-tetrahydrodipicolinate + H2O (R10147, EC 4.3.3.7). Catalysed by 4-hydroxy-tetrahydrodipicolinate synthase: LMA04_01590, dapA (LMA04_18085).
4) (2S,4S)-4-Hydroxy-2,3,4,5-tetrahydrodipicolinate <=> 2,3,4,5-Tetrahydrodipicolinate. 2,3,4,5-Tetrahydrodipicolinate + NAD+ + H2O <=> (2S,4S)-4-Hydroxy-2,3,4,5-tetrahydrodipicolinate + NADH + H+ (R04198, EC 1.17.1.8). Catalysed by 4-hydroxy-tetrahydrodipicolinate reductase: dapB (LMA04_15520). Alternatively: 2,3,4,5-Tetrahydrodipicolinate + NADP+ + H2O <=> (2S,4S)-4-Hydroxy-2,3,4,5-tetrahydrodipicolinate + NADPH + H+ (R04199, EC 1.17.1.8). Catalysed by 4-hydroxy-tetrahydrodipicolinate reductase: dapB.
5) 2,3,4,5-Tetrahydrodipicolinate <=> LL-2,6-Diaminoheptanedioate. Reaction R07613.
6) LL-2,6-Diaminoheptanedioate <=> meso-2,6-Diaminoheptanedioate (R02735, EC 5.1.1.7). Catalysed by diaminopimelate epimerase: dapF (LMA04_13260).
7) meso-2,6-Diaminoheptanedioate <=> L-Lysine. meso-2,6-Diaminoheptanedioate <=> L-Lysine + CO2 (R00451, EC 4.1.1.20). Catalysed by diaminopimelate decarboxylase: lysA (LMA04_16205).

Ornithine-ammonia cycle (module M00978, partly present)
1) Ammonia <=> L-Glutamine. ATP + L-Glutamate + Ammonia <=> ADP + Orthophosphate + L-Glutamine (R00253, EC 6.3.1.2). Catalysed by glutamine synthetase: glnA (LMA04_12670).
2) L-Glutamine <=> Carbamoyl phosphate. 2 ATP + L-Glutamine + HCO3- + H2O <=> 2 ADP + Orthophosphate + L-Glutamate + Carbamoyl phosphate (R00575, EC 6.3.5.5). Catalysed by carbamoyl-phosphate synthase large subunit: carB (LMA04_15535); carbamoyl-phosphate synthase small subunit: carA (LMA04_15530).
3) Carbamoyl phosphate <=> L-Citrulline. Carbamoyl phosphate + L-Ornithine <=> Orthophosphate + L-Citrulline (R01398, EC 2.1.3.3). Catalysed by ornithine carbamoyltransferase: argF (LMA04_14930), argF (LMA04_14950).
4) L-Citrulline <=> N-(L-Arginino)succinate. ATP + L-Citrulline + L-Aspartate <=> AMP + Diphosphate + N-(L-Arginino)succinate (R01954, EC 6.3.4.5). Catalysed by argininosuccinate synthase: argG (LMA04_09890).
5) N-(L-Arginino)succinate <=> L-Arginine. N-(L-Arginino)succinate <=> Fumarate + L-Arginine (R01086, EC 4.3.2.1). Catalysed by argininosuccinate lyase: argH (LMA04_12985).
6) L-Arginine <=> CO2 + Ammonia. Reaction R13308.

Zeaxanthin biosynthesis, lycopene => beta-carotene => zeaxanthin (module M01045, partly present)
1) Lycopene <=> gamma-Carotene. Reaction R05341.
2) gamma-Carotene <=> beta-Carotene. Reaction R03824.
3) beta-Carotene <=> beta-Cryptoxanthin. beta-Carotene + 2 Reduced ferredoxin + H+ + Oxygen <=> beta-Cryptoxanthin + 2 Oxidized ferredoxin + H2O (R07558, EC 1.14.15.24). Catalysed by beta-carotene 3-hydroxylase: LMA04_16115.
4) beta-Cryptoxanthin <=> Zeaxanthin. beta-Cryptoxanthin + 2 Reduced ferredoxin + H+ + Oxygen <=> Zeaxanthin + 2 Oxidized ferredoxin + H2O (R07559, EC 1.14.15.24). Catalysed by beta-carotene 3-hydroxylase: LMA04_16115.

Further reactions
- 3-Oxo-OPC8-CoA <=> OPC6-CoA. OPC6-CoA + Acetyl-CoA <=> CoA + 3-Oxo-OPC8-CoA (R07891, EC 2.3.1.16). Catalysed by acetyl-CoA acyltransferase: fadA (LMA04_13455), fadI (LMA04_18760).
- 3-Oxo-OPC6-CoA <=> OPC4-CoA. OPC4-CoA + Acetyl-CoA <=> CoA + 3-Oxo-OPC6-CoA (R07895, EC 2.3.1.16). Catalysed by acetyl-CoA acyltransferase: fadA, fadI.
- 3-Oxo-OPC4-CoA <=> (+)-7-Isojasmonic acid CoA. (+)-7-Isojasmonic acid CoA + Acetyl-CoA <=> CoA + 3-Oxo-OPC4-CoA (R07899, EC 2.3.1.16). Catalysed by acetyl-CoA acyltransferase: fadA, fadI.
- Acetyl-CoA <=> Acetoacetyl-CoA. 2 Acetyl-CoA <=> CoA + Acetoacetyl-CoA (R00238, EC 2.3.1.16). Catalysed by acetyl-CoA acyltransferase: fadA, fadI.
- trans-Anhydromevalonate 5-phosphate <=> Isopentenyl phosphate. trans-Anhydromevalonate 5-phosphate <=> Isopentenyl phosphate + CO2 (R12895, EC 4.1.1.126). Catalysed by flavin prenyltransferase: LMA04_18880.
- 2-Phosphoglycolate <=> Glycolate. 2-Phosphoglycolate + H2O <=> Glycolate + Orthophosphate (R01334, EC 3.1.3.18). Catalysed by phosphoglycolate phosphatase: gph (LMA04_10890).
- Hydrogen peroxide <=> Oxygen. 2 Hydrogen peroxide <=> Oxygen + 2 H2O (R00009, EC 1.11.1.6). Catalysed by catalase: katE (LMA04_03715).
- Glycine <=> L-Serine. 5,10-Methylenetetrahydrofolate + Glycine + H2O <=> Tetrahydrofolate + L-Serine (R00945, EC 2.1.2.1). Catalysed by glycine hydroxymethyltransferase: LMA04_17485.
- Hydroxypyruvate <=> D-Glycerate. D-Glycerate + NAD+ <=> Hydroxypyruvate + NADH + H+ (R01388, EC 1.1.1.81). Catalysed by glyoxylate/hydroxypyruvate/2-ketogluconate reductase: ghrB (LMA04_11670); glyoxylate/hydroxypyruvate reductase: LMA04_02535, ghrA (LMA04_04520).
- Hydroxypyruvate <=> D-Glycerate. D-Glycerate + NADP+ <=> Hydroxypyruvate + NADPH + H+ (R01392, EC 1.1.1.79, 1.1.1.81). Catalysed by glyoxylate/hydroxypyruvate/2-ketogluconate reductase: ghrB; glyoxylate/hydroxypyruvate reductase: LMA04_02535, ghrA.
- Glycine <=> Ammonia. Glycine + Tetrahydrofolate + NAD+ <=> 5,10-Methylenetetrahydrofolate + Ammonia + CO2 + NADH + H+ (R01221, EC 1.4.1.27). Catalysed by glycine cleavage system P protein (glycine dehydrogenase): gcvP (LMA04_15865); dihydrolipoyl dehydrogenase: lpdA (LMA04_08480); glycine cleavage system T protein (aminomethyltransferase): gcvT (LMA04_15855); glycine cleavage system H protein: gcvH (LMA04_15860).
- 3,4-Dihydroxy-L-phenylalanine <=> 4,5-seco-Dopa. 3,4-Dihydroxy-L-phenylalanine + Oxygen <=> 4,5-seco-Dopa (R08836, EC 1.13.11.-). Catalysed by 4,5-DOPA dioxygenase extradiol: ygiD (LMA04_09445).
- D-Fructose 6-phosphate <=> D-Mannose 6-phosphate. D-Mannose 6-phosphate <=> D-Fructose 6-phosphate (R00772, EC 5.3.1.8). Catalysed by mannose-6-phosphate isomerase: manA (LMA04_03060).
- D-Mannose 6-phosphate <=> D-Mannose 1-phosphate (R01818, EC 5.4.2.8). Catalysed by phosphomannomutase: cpsG (LMA04_19810).
- D-Mannose 1-phosphate <=> GDP-mannose. GTP + D-Mannose 1-phosphate <=> Diphosphate + GDP-mannose (R00885, EC 2.7.7.13). Catalysed by mannose-1-phosphate guanylyltransferase: cpsB (LMA04_19805).
- Anthraniloyl-CoA <=> 2-Methylquinolin-4-ol. Anthraniloyl-CoA + 2 Malonyl-CoA <=> 2-Methylquinolin-4-ol + 3 CO2 + 3 CoA (R12049, EC 2.3.1.-). Catalysed by acyl carrier protein: acpP (LMA04_04225).
- Indoleglycerol phosphate <=> Indole. Indoleglycerol phosphate <=> Indole + D-Glyceraldehyde 3-phosphate (R02340, EC 4.2.1.20). Catalysed by tryptophan synthase alpha chain: trpA; tryptophan synthase beta chain: trpB.
- L-Methionine <=> S-Adenosyl-L-methionine. Orthophosphate + Diphosphate + S-Adenosyl-L-methionine <=> ATP + L-Methionine + H2O (R00177, EC 2.5.1.6). Catalysed by S-adenosylmethionine synthetase: metK (LMA04_15675).
- alpha-Carotene <=> Zeinoxanthin. alpha-Carotene + 2 Reduced ferredoxin + H+ + Oxygen <=> Zeinoxanthin + 2 Oxidized ferredoxin + H2O (R07530, EC 1.14.15.24). Catalysed by beta-carotene 3-hydroxylase: LMA04_16115.
- Canthaxanthin <=> Phoenicoxanthin. Canthaxanthin + 2 Reduced ferredoxin + H+ + Oxygen <=> Phoenicoxanthin + 2 Oxidized ferredoxin + H2O (R07568, EC 1.14.15.24). Catalysed by beta-carotene 3-hydroxylase: LMA04_16115.
- Phoenicoxanthin <=> Astaxanthin. Phoenicoxanthin + 2 Reduced ferredoxin + H+ + Oxygen <=> Astaxanthin + 2 Oxidized ferredoxin + H2O (R07572, EC 1.14.15.24). Catalysed by beta-carotene 3-hydroxylase: LMA04_16115.
- Prephenate <=> L-Arogenate. Oxaloacetate + L-Arogenate <=> L-Aspartate + Prephenate (R01731, EC 2.6.1.57). Catalysed by aromatic-amino-acid transaminase: tyrB.
- L-Arogenate <=> L-Phenylalanine. L-Arogenate <=> L-Phenylalanine + H2O + CO2 (R00691, EC 4.2.1.51). Catalysed by chorismate mutase / prephenate dehydratase: pheA.
- L-Lysine <=> Cadaverine. L-Lysine <=> Cadaverine + CO2 (R00462, EC 4.1.1.18). Catalysed by lysine decarboxylase: cadA (LMA04_04590), LMA04_08165, cadA (LMA04_18410).
- L-Glutamate + L-Cysteine => gamma-L-Glutamyl-L-cysteine. ATP + L-Glutamate + L-Cysteine <=> ADP + Orthophosphate + gamma-L-Glutamyl-L-cysteine (R00894, EC 6.3.2.2). Catalysed by glutamate---cysteine ligase: gshA (LMA04_16910).
- trans,trans-Farnesyl diphosphate <=> di-trans,poly-cis-Undecaprenyl diphosphate. trans,trans-Farnesyl diphosphate + 8 Isopentenyl diphosphate <=> di-trans,poly-cis-Undecaprenyl diphosphate + 8 Diphosphate (R06447, EC 2.5.1.31). Catalysed by undecaprenyl diphosphate synthase: ispU (LMA04_08225).
- trans,trans-Farnesyl diphosphate <=> all-trans-Octaprenyl diphosphate. trans,trans-Farnesyl diphosphate + 5 Isopentenyl diphosphate <=> all-trans-Octaprenyl diphosphate + 5 Diphosphate (R09248, EC 2.5.1.90). Catalysed by octaprenyl-diphosphate synthase: ispB (LMA04_10040).
- Acyl-carrier protein + Malonyl-CoA <=> Malonyl-[acyl-carrier protein]. Malonyl-CoA + Acyl-carrier protein <=> CoA + Malonyl-[acyl-carrier protein] (R01626, EC 2.3.1.39). Catalysed by [acyl-carrier-protein] S-malonyltransferase: fabD (LMA04_04235).
- Acetyl-CoA <=> Malonyl-CoA. ATP + Acetyl-CoA + HCO3- <=> ADP + Orthophosphate + Malonyl-CoA (R00742, EC 6.4.1.2). Catalysed by acetyl-CoA carboxylase, biotin carboxylase subunit: accC (LMA04_10355); acetyl-CoA carboxylase carboxyl transferase subunit alpha: accA (LMA04_08170); acetyl-CoA carboxylase carboxyl transferase subunit beta: accD (LMA04_18855); acetyl-CoA carboxylase biotin carboxyl carrier protein: accB (LMA04_10350).
- Acetate <=> Acetyl-CoA. ATP + Acetate + CoA <=> AMP + Diphosphate + Acetyl-CoA (R00235, EC 6.2.1.1). Catalysed by acetyl-CoA synthetase: acs (LMA04_14105).
- Propanoyl-CoA + Acetyl-CoA <=> 2-Methylacetoacetyl-CoA. Propanoyl-CoA + Acetyl-CoA <=> CoA + 2-Methylacetoacetyl-CoA (R00927, EC 2.3.1.16). Catalysed by acetyl-CoA acyltransferase: fadA, fadI.
- cis-beta-D-Glucosyl-2-hydroxycinnamate <=> cis-2-Hydroxycinnamate. cis-beta-D-Glucosyl-2-hydroxycinnamate + H2O <=> cis-2-Hydroxycinnamate + D-Glucose (R04998, EC 3.2.1.21). Catalysed by beta-glucosidase: bglX (LMA04_19500).
- Acetaldehyde <=> Acetate. Acetaldehyde + NADP+ + H2O <=> Acetate + NADPH + H+ (R00711, EC 1.2.1.-). Catalysed by aldehyde dehydrogenase: aldB (LMA04_11770).
- Malonyl-CoA <=> Dodecanoyl-[acyl-carrier protein]. Malonyl-CoA + Acetyl-CoA <=> Dodecanoyl-[acyl-carrier protein] (R11671). Catalysed by 3-oxoacyl-[acyl-carrier protein] reductase: fabG (LMA04_04230); enoyl-[acyl-carrier protein] reductase I: fabI (LMA04_01350); [acyl-carrier-protein] S-malonyltransferase: fabD.
- L-Aspartate <=> Oxaloacetate. L-Aspartate + 2-Oxoglutarate <=> Oxaloacetate + L-Glutamate (R00355, EC 2.6.1.1). Catalysed by aspartate aminotransferase: aspC.
- Oxaloacetate <=> Phosphoenolpyruvate. ATP + Oxaloacetate <=> ADP + Phosphoenolpyruvate + CO2 (R00341, EC 4.1.1.49). Catalysed by phosphoenolpyruvate carboxykinase (ATP): pckA (LMA04_10975).
- Pyruvate <=> Phosphoenolpyruvate. ATP + Pyruvate + H2O <=> AMP + Phosphoenolpyruvate + Orthophosphate (R00199, EC 2.7.9.2). Catalysed by pyruvate, water dikinase: ppsA (LMA04_03570).
- Pyruvate <=> Phosphoenolpyruvate. ATP + Pyruvate <=> ADP + Phosphoenolpyruvate (R00200, EC 2.7.1.40). Catalysed by pyruvate kinase: pyk (LMA04_00155), pykF (LMA04_03490).
- Pyruvate <=> Acetyl-CoA. Pyruvate + CoA + NAD+ <=> Acetyl-CoA + CO2 + NADH + H+ (R00209, EC 1.2.1.104). Catalysed by pyruvate dehydrogenase E1 component: aceE (LMA04_08490); dihydrolipoyl dehydrogenase: lpdA; pyruvate dehydrogenase E2 component (dihydrolipoyllysine-residue acetyltransferase): aceF (LMA04_08485).
- Pyruvate <=> Acetyl-CoA. 2 Reduced ferredoxin + Acetyl-CoA + CO2 + 2 H+ <=> 2 Oxidized ferredoxin + Pyruvate + CoA (R01196, EC 1.2.7.1). Catalysed by pyruvate-ferredoxin/flavodoxin oxidoreductase: nifJ (LMA04_01790).
- 4-Coumarate <=> 4-Hydroxystyrene. 4-Coumarate <=> 4-Hydroxystyrene + CO2 (R02952, EC 4.1.1.102). Catalysed by flavin prenyltransferase: LMA04_18880.
- Sinapyl alcohol <=> Syringyl lignin (R03919, EC 1.11.1.21). Catalysed by catalase-peroxidase: katG (LMA04_12955).
- L-Tyrosine <=> 3-(4-Hydroxyphenyl)pyruvate. L-Tyrosine + 2-Oxoglutarate <=> 3-(4-Hydroxyphenyl)pyruvate + L-Glutamate (R00734, EC 2.6.1.1, 2.6.1.57, 2.6.1.9). Catalysed by aspartate aminotransferase: aspC; histidinol-phosphate aminotransferase: hisC; aromatic-amino-acid transaminase: tyrB.
- Coniferyl alcohol <=> Guaiacyl lignin (R02596, EC 1.11.1.21). Catalysed by catalase-peroxidase: katG.
- 4-Coumaryl alcohol <=> p-Hydroxyphenyl lignin (R04007, EC 1.11.1.21). Catalysed by catalase-peroxidase: katG.
- Dimethylallyl diphosphate <=> tRNA containing 6-isopentenyladenosine. Dimethylallyl diphosphate + tRNA adenine <=> Diphosphate + tRNA containing 6-isopentenyladenosine (R01122, EC 2.5.1.75). Catalysed by tRNA dimethylallyltransferase: miaA (LMA04_14540).
- Dimethylallyl diphosphate <=> 1-Hydroxy-2-methyl-2-butenyl 4-diphosphate. Dimethylallyl diphosphate + 2 Oxidized ferredoxin + H2O <=> 1-Hydroxy-2-methyl-2-butenyl 4-diphosphate + 2 Reduced ferredoxin + 2 H+ (R08210, EC 1.17.7.4). Catalysed by 4-hydroxy-3-methylbut-2-en-1-yl diphosphate reductase: ispH.
- Menaquinone <=> Menaquinol. Menaquinone + H+ + NADH <=> Menaquinol + NAD+ (R02964, EC 1.6.5.2). Catalysed by NAD(P)H dehydrogenase (quinone): wrbA (LMA04_04615); NAD(P)H dehydrogenase (quinone): LMA04_14775.
- Isochorismate <=> (2S,3S)-2,3-Dihydro-2,3-dihydroxybenzoate. Isochorismate + H2O <=> (2S,3S)-2,3-Dihydro-2,3-dihydroxybenzoate + Pyruvate (R03037, EC 3.3.2.1). Catalysed by bifunctional isochorismate lyase / aryl carrier protein: LMA04_06600.
- (2S,3S)-2,3-Dihydro-2,3-dihydroxybenzoate <=> 2,3-Dihydroxybenzoate. (2S,3S)-2,3-Dihydro-2,3-dihydroxybenzoate + NAD+ <=> 2,3-Dihydroxybenzoate + NADH + H+ (R01505, EC 1.3.1.28). Catalysed by 2,3-dihydro-2,3-dihydroxybenzoate dehydrogenase: entA (LMA04_06595).
- 2,3-Dihydroxybenzoate <=> Enterochelin. 6 ATP + 3 2,3-Dihydroxybenzoate + 3 L-Serine <=> Enterochelin + 6 AMP + 6 Diphosphate (R07644, EC 6.3.2.14). Catalysed by bifunctional isochorismate lyase / aryl carrier protein: LMA04_06600; 2,3-dihydroxybenzoate---[aryl-carrier protein] ligase: entE (LMA04_06605); L-serine---[L-seryl-carrier protein] ligase: entF (LMA04_06645).
- Isochorismate <=> Salicylate. Isochorismate <=> Salicylate + Pyruvate (R06602, EC 4.2.99.21). Catalysed by isochorismate pyruvate lyase: LMA04_01645.
- Phylloquinol <=> Phylloquinone. Phylloquinone + NADH + H+ <=> Phylloquinol + NAD+ (R03816, EC 1.6.5.2). Catalysed by NAD(P)H dehydrogenase (quinone): wrbA; NAD(P)H dehydrogenase (quinone): LMA04_14775.
- Diacetyl <=> (S)-Acetoin. Diacetyl + NADH + H+ <=> (S)-Acetoin + NAD+ (R09078, EC 1.1.1.304). Catalysed by meso-butanediol dehydrogenase / (S,S)-butanediol dehydrogenase / diacetyl reductase: LMA04_06225.
- L-Valine <=> 3-Methyl-2-oxobutanoic acid. L-Valine + Pyruvate <=> 3-Methyl-2-oxobutanoic acid + L-Alanine (R01215, EC 2.6.1.66). Catalysed by valine--pyruvate aminotransferase: avtA (LMA04_11765); alanine-synthesizing transaminase: alaA (LMA04_18985).
- 2-Oxoglutarate <=> Succinyl-CoA. 2-Oxoglutarate + CoA + NAD+ <=> Succinyl-CoA + CO2 + NADH + H+ (R08549, EC 1.2.1.105). Catalysed by 2-oxoglutarate dehydrogenase E1 component: sucA (LMA04_06085); dihydrolipoyl dehydrogenase: lpdA; 2-oxoglutarate dehydrogenase E2 component (dihydrolipoamide succinyltransferase): odhB (LMA04_06080).
- L-Glutamate <=> 2-Oxoglutarate. 2 L-Glutamate + NADP+ <=> L-Glutamine + 2-Oxoglutarate + NADPH + H+ (R00114, EC 1.4.1.13). Catalysed by glutamate synthase (NADPH) large chain: gltB (LMA04_10165); glutamate synthase (NADPH) small chain: LMA04_10170.
- L-Glutamate <=> L-Glutamyl 5-phosphate. ATP + L-Glutamate <=> ADP + L-Glutamyl 5-phosphate (R00239, EC 2.7.2.11). Catalysed by glutamate 5-kinase: proB (LMA04_07960).
- L-Glutamate <=> N-Acetyl-L-glutamate. Acetyl-CoA + L-Glutamate <=> CoA + N-Acetyl-L-glutamate (R00259, EC 2.3.1.1). Catalysed by amino-acid N-acetyltransferase: argA (LMA04_16320).
- N-Acetyl-L-glutamate <=> N-Acetyl-L-glutamate 5-phosphate. ATP + N-Acetyl-L-glutamate <=> ADP + N-Acetyl-L-glutamate 5-phosphate (R02649, EC 2.7.2.8). Catalysed by acetylglutamate kinase: argB (LMA04_12980).
- L-Glutamate + L-Aspartate 4-semialdehyde <=> 2-Oxoglutarate + L-2,4-Diaminobutanoate (R06977, EC 2.6.1.76). Catalysed by diaminobutyrate-2-oxoglutarate transaminase: LMA04_11340.
- Links L-2,4-Diaminobutanoate and 1,3-Diaminopropane. L-2,4-Diaminobutanoate <=> 1,3-Diaminopropane + CO2 (R07650, EC 4.1.1.86). Catalysed by L-2,4-diaminobutyrate decarboxylase: LMA04_11335.
- Uroporphyrinogen I <=> Coproporphyrinogen I. Uroporphyrinogen I <=> Coproporphyrinogen I + 4 CO2 (R04972, EC 4.1.1.37). Catalysed by uroporphyrinogen decarboxylase: hemE.
- Heme <=> Heme O. Heme + H2O + trans,trans-Farnesyl diphosphate <=> Heme O + Diphosphate (R07411, EC 2.5.1.141). Catalysed by heme o synthase: cyoE (LMA04_07530).
- 3-Phospho-D-glycerate <=> 3-Phospho-D-glyceroyl phosphate. ATP + 3-Phospho-D-glycerate <=> ADP + 3-Phospho-D-glyceroyl phosphate (R01512, EC 2.7.2.3). Catalysed by phosphoglycerate kinase: pgk (LMA04_15755).
- 3-Phospho-D-glycerate <=> 3-Phosphonooxypyruvate. 3-Phospho-D-glycerate + NAD+ <=> 3-Phosphonooxypyruvate + NADH + H+ (R01513, EC 1.1.1.95). Catalysed by D-3-phosphoglycerate dehydrogenase / 2-oxoglutarate reductase: serA (LMA04_15815).
- L-Serine <=> Pyruvate. L-Serine <=> Pyruvate + Ammonia (R00220, EC 4.3.1.17, 4.3.1.19). Catalysed by L-serine dehydratase: sdaA (LMA04_00355), LMA04_16390; threonine dehydratase: ilvA (LMA04_13095).
- L-Serine <=> O-Phospho-L-serine. O-Phospho-L-serine + H2O <=> L-Serine + Orthophosphate (R00582, EC 3.1.3.3). Catalysed by phosphoserine phosphatase: serB (LMA04_13930).
- O-Phospho-L-serine <=> 3-Phosphonooxypyruvate. O-Phospho-L-serine + 2-Oxoglutarate <=> 3-Phosphonooxypyruvate + L-Glutamate (R04173, EC 2.6.1.52). Catalysed by phosphoserine aminotransferase: serC (LMA04_05100).
- L-Cystathionine <=> L-Cysteine. L-Cystathionine + H2O <=> L-Cysteine + Ammonia + 2-Oxobutanoate (R01001, EC 4.4.1.1). Catalysed by cystathionine gamma-lyase: LMA04_16120.
- L-Cystathionine <=> L-Homocysteine. L-Cystathionine + H2O <=> L-Homocysteine + Ammonia + Pyruvate (R01286, EC 4.4.1.13). Catalysed by cysteine-S-conjugate beta-lyase: metC (LMA04_08880); cysteine-S-conjugate beta-lyase: LMA04_03080.
- L-Homocysteine <=> L-Methionine. 5-Methyltetrahydrofolate + L-Homocysteine <=> Tetrahydrofolate + L-Methionine (R00946, EC 2.1.1.13). Catalysed by 5-methyltetrahydrofolate--homocysteine methyltransferase: metH (LMA04_13730).
- 2-(2'-Methylthio)ethylmalic acid <=> 3-(2'-Methylthio)ethylmalic acid (R08620, EC 4.2.1.170). Catalysed by 3-isopropylmalate/(R)-2-methylmalate dehydratase large subunit: leuC.
- 2-Oxo-5-methylthiopentanoic acid <=> Homomethionine. 2-Oxo-5-methylthiopentanoic acid + L-Amino acid <=> Homomethionine + 2-Oxo acid (R08622, EC 2.6.1.-). Catalysed by branched-chain amino acid aminotransferase: LMA04_13085.
- L-Homocysteine <=> L-Methionine. 5-Methyltetrahydropteroyltri-L-glutamate + L-Homocysteine <=> Tetrahydropteroyltri-L-glutamate + L-Methionine (R04405, EC 2.1.1.14). Catalysed by 5-methyltetrahydropteroyltriglutamate--homocysteine methyltransferase: LMA04_07205, metE (LMA04_13350).
- L-Homocysteine <=> L-Methionine. S-Methyl-L-methionine + L-Homocysteine <=> 2 L-Methionine (R11063, EC 2.1.1.10). Catalysed by homocysteine S-methyltransferase: mmuM (LMA04_07175).
- D-Glycerate <=> 2-Phospho-D-glycerate. D-Glycerate + ATP <=> 2-Phospho-D-glycerate + ADP (R08572, EC 2.7.1.165). Catalysed by glycerate 2-kinase: garK (LMA04_09725), LMA04_16445.
- 2-Phospho-D-glycerate <=> Phosphoenolpyruvate. 2-Phospho-D-glycerate <=> Phosphoenolpyruvate + H2O (R00658, EC 4.2.1.11). Catalysed by enolase 1/2/3: eno (LMA04_16475).
- 2-Phospho-D-glycerate <=> 3-Phospho-D-glycerate (R01518, EC 5.4.2.11, 5.4.2.12). Catalysed by 2,3-bisphosphoglycerate-dependent phosphoglycerate mutase: gpmA (LMA04_05915); 2,3-bisphosphoglycerate-independent phosphoglycerate mutase: gpmM (LMA04_11860); 2,3-bisphosphoglycerate-dependent phosphoglycerate mutase: gpmB (LMA04_13895).
- Ammonia <=> Carbamoyl phosphate. ATP + Ammonia + HCO3- <=> ADP + Carbamoyl phosphate + H2O (R00150, EC 2.7.2.2). Catalysed by carbamate kinase: arcC (LMA04_14935).
- Ammonia <=> L-Glutamine. L-Glutamine + H2O <=> L-Glutamate + Ammonia (R00256, EC 3.5.1.2, 6.3.5.5). Catalysed by glutaminase: glsB (LMA04_02730); carbamoyl-phosphate synthase large subunit: carB; carbamoyl-phosphate synthase small subunit: carA.
- L-Proline <=> (S)-1-Pyrroline-5-carboxylate. L-Proline + NAD+ <=> (S)-1-Pyrroline-5-carboxylate + NADH + H+ (R01248, EC 1.5.1.2). Catalysed by pyrroline-5-carboxylate reductase: proC (LMA04_07735).
- L-Proline <=> (S)-1-Pyrroline-5-carboxylate. L-Proline + NADP+ <=> (S)-1-Pyrroline-5-carboxylate + NADPH + H+ (R01251, EC 1.5.1.2). Catalysed by pyrroline-5-carboxylate reductase: proC.
- L-Proline <=> (S)-1-Pyrroline-5-carboxylate. L-Proline + Quinone <=> (S)-1-Pyrroline-5-carboxylate + Hydroquinone (R01253, EC 1.5.5.2). Catalysed by RHH-type transcriptional regulator, proline utilization regulon repressor / proline dehydrogenase / delta 1-pyrroline-5-carboxylate dehydrogenase: putA (LMA04_04570).
- ATP + Glycerol <=> ADP + sn-Glycerol 3-phosphate (R00847, EC 2.7.1.30). Catalysed by glycerol kinase: LMA04_06230, glpK (LMA04_12880).
- ATP + Glycerone <=> ADP + Glycerone phosphate (R01011, EC 2.7.1.29). Catalysed by glycerone kinase: LMA04_14995.
- CDP-diacylglycerol <=> Phosphatidylserine. CDP-diacylglycerol + L-Serine <=> CMP + Phosphatidylserine (R01800, EC 2.7.8.8). Catalysed by CDP-diacylglycerol---serine O-phosphatidyltransferase: pssA (LMA04_17310).
- Phosphatidylserine <=> Phosphatidylethanolamine. Phosphatidylserine <=> Phosphatidylethanolamine + CO2 (R02055, EC 4.1.1.65). Catalysed by phosphatidylserine decarboxylase: asd (LMA04_14485).
- Phosphatidate <=> CDP-diacylglycerol. CTP + Phosphatidate <=> Diphosphate + CDP-diacylglycerol (R01799, EC 2.7.7.41). Catalysed by phosphatidate cytidylyltransferase: cdsA (LMA04_08220).
- Phosphatidate <=> 1-Acyl-sn-glycerol 3-phosphate. Phosphatidate + CoA <=> 1-Acyl-sn-glycerol 3-phosphate + Acyl-CoA (R02241, EC 2.3.1.51). Catalysed by 1-acyl-sn-glycerol-3-phosphate acyltransferase: plsC (LMA04_09350).
- 1,2-Diacyl-sn-glycerol <=> Phosphatidate. ATP + 1,2-Diacyl-sn-glycerol <=> ADP + Phosphatidate (R02240, EC 2.7.1.107). Catalysed by diacylglycerol kinase (ATP): LMA04_13950.
- Phosphatidylcholine <=> (9Z,12Z,15Z)-Octadecatrienoic acid. Phosphatidylcholine + H2O <=> 1-Acyl-sn-glycero-3-phosphocholine + (9Z,12Z,15Z)-Octadecatrienoic acid (R07859, EC 3.1.1.4). Catalysed by phospholipase A1/A2: pldA (LMA04_13305).
- Phosphatidylcholine <=> (9Z,12Z,15Z)-Octadecatrienoic acid. Phosphatidylcholine + H2O <=> 2-Acyl-sn-glycero-3-phosphocholine + (9Z,12Z,15Z)-Octadecatrienoic acid (R07860, EC 3.1.1.32). Catalysed by phospholipase A1/A2: pldA.
